Folate Metabolism in Bifidobacterium thermophilum RBL67
Subsystem of EMBL GEMs Bifidobacterium thermophilum RBL67, a genome-scale metabolic model of Bifidobacterium thermophilum RBL67. It holds 12 reactions and 7 genes.
The model file names no subsystems; reactions are grouped by the subsystem or pathway that their identifiers have in BiGG, VMH, KEGG or MetaCyc, so a group may be only a fragment of its pathway.

1. Folate reductase, EC 1.5.1.3
   NADPH + Folate => 7,8-Dihydrofolate + NADP+  (cytosol)
   Genes: CQR48_RS06725

2. Formate-tetrahydrofolate ligase, EC 6.3.4.3
   ATP + Formate + 5,6,7,8-Tetrahydrofolate => 10-Formyltetrahydrofolate + ADP + Phosphate  (cytosol)
   Genes: WP_015449781.1

3. Methenyltetrahydrofolate cyclohydrolase, EC 3.5.4.9
   H2O + 5,10-Methenyltetrahydrofolate <=> 10-Formyltetrahydrofolate + H+  (cytosol)
   Genes: WP_015449781.1 or WP_015450401.1

4. Glycolaldehyde dehydrogenase, EC 1.2.1.21
   Glycolaldehyde + H2O + NAD+ => Glycolate + 2 H+ + NADH  (cytosol)

5. Glycine Cleavage System, EC 2.1.2.10
   Glycine + NAD+ + 5,6,7,8-Tetrahydrofolate => CO2 + 5,10-Methylenetetrahydrofolate + NADH + Ammonium  (cytosol)
   Genes: WP_015449952.1

6. Methylenetetrahydrofolate dehydrogenase (NADP), EC 1.5.1.5
   5,10-Methylenetetrahydrofolate + NADP+ <=> 5,10-Methenyltetrahydrofolate + NADPH  (cytosol)
   Genes: WP_015450401.1

7. Methylenetetrahydrofolate dehydrogenase  NAD, EC 1.5.1.15
   5,10-Methylenetetrahydrofolate + NAD+ => 5,10-Methenyltetrahydrofolate + NADH  (cytosol)
   Genes: WP_015450401.1

8. 5,10-methylenetetrahydrofolate reductase (NADH), EC 1.5.1.20
   2 H+ + 5,10-Methylenetetrahydrofolate + NADH => 5-Methyltetrahydrofolate + NAD+  (cytosol)
   Genes: WP_015450621.1

9. 5,10-methylenetetrahydrofolate reductase (NADH), EC 1.5.1.20
   H+ + 5,10-Methylenetetrahydrofolate + NADH => 5-Methyltetrahydrofolate + NAD+  (cytosol)
   Genes: WP_015450621.1

10. 5 10 methylenetetrahydrofolatereductase  NADPH, EC 1.5.1.20
   2 H+ + 5,10-Methylenetetrahydrofolate + NADPH => 5-Methyltetrahydrofolate + NADP+  (cytosol)
   Genes: WP_015450621.1

11. 2-amino-4-hydroxy-6-hydroxymethyldihydropteridine diphosphokinase
   ATP + 2 Amino 4 hydroxy 6 hydroxymethyl 7 8 dihydropteridine => AMP + H+ + 2 Amino 4 hydroxy 6 hydroxymethyl 7 8 dihydropteridine diphosphate  (cytosol)
   Genes: WP_015450858.1

12. Dihydropteroate synthase, EC 2.5.1.15
   4-Aminobenzoate + 2 Amino 4 hydroxy 6 hydroxymethyl 7 8 dihydropteridine diphosphate => Dihydropteroate + Diphosphate  (cytosol)
   Genes: WP_015450859.1